A KEGG organism pathway
Organism: Chitinophaga sp. XS-30 (Prokaryotes > Bacteria > Bacteroidota > Chitinophaga)
Projected from a reference pathway through KEGG orthologs, so not all of it need apply to this organism.

## Genes
- FW415_17600: response regulator [K03413]
- FW415_11625: chemotaxis protein CheB [K03412; EC 3.1.1.61, 3.5.1.44]
- FW415_01345: chemotaxis protein CheR [K13924; EC 2.1.1.80, 3.1.1.61]
- FW415_01690: protein-glutamate O-methyltransferase CheR [K00575; EC 2.1.1.80]
- FW415_11620: protein-glutamate O-methyltransferase CheR [K00575; EC 2.1.1.80]

The pathway described above: Bacterial chemotaxis - Chitinophaga sp. XS-30
KEGG pathway chit02030
Class: Cellular Processes > Cell motility

Chemotaxis is the process by which cells sense chemical gradients in their environment and then move towards more favorable conditions. In chemotaxis, events at the receptors control autophosphorylation of the CheA histidine kinase, and the phosphohistidine is the substrate for the response regulator CheY, which catalyzes the transfer of the phosphoryl group to a conserved aspartate. The resulting CheY-P can interact with the switch mechanism in the motor. This interaction causes a change in behavior, such as in direction or speed of rotation of flagella.
